iBsu1147 (felipeg210303/GEMcompare): genome-scale metabolic model of Bacillus subtilis subsp. subtilis str. 168
File iBsu1147.xml in the GitHub repository felipeg210303/GEMcompare.

The model has 1742 reactions, 1456 metabolites and 1146 genes. Metabolites by compartment: cytosol 1202, extracellular space 254.
The model file names no subsystems; reactions are grouped by the subsystem or pathway that their identifiers have in BiGG, VMH, KEGG or MetaCyc, so a group may be only a fragment of its pathway.

Subsystems (reactions, genes):
- Reactions with no subsystem: 310, 191
- Exchange and demand reactions: 254, 0
- Transport: 208, 186
- Cofactor and Prosthetic Group Biosynthesis: 70, 86
- Alternate Carbon Metabolism: 67, 72
- Nucleotide Salvage Pathway: 66, 39
- Transport, extracellular: 49, 59
- Cell Envelope Biosynthesis: 48, 41
- Arginine and proline metabolism: 29, 42
- Glycerophospholipid metabolism: 28, 10
- Glycolysis / Gluconeogenesis: 22, 23
- Purine and Pyrimidine Biosynthesis: 21, 21
- Methionine Metabolism: 19, 17
- Pyrimidine metabolism: 18, 4
- Tyrosine, Tryptophan, and Phenylalanine Metabolism: 17, 19
- Valine, leucine, and isoleucine metabolism: 17, 17
- tRNA charging: 17, 20
- Histidine metabolism: 16, 20
- Membrane Lipid Metabolism: 16, 12
- Pentose phosphate pathway: 15, 17
- Fatty acid biosynthesis: 15, 21
- Valine, leucine and isoleucine degradation: 14, 9
- Purine metabolism: 13, 9
- Transport, Inner Membrane: 12, 25
- Threonine and Lysine Metabolism: 11, 13
- Carbohydrates and related molecules: 11, 11
- Amino acids and related molecules: 10, 7
- Glycine and Serine Metabolism: 9, 10
- Citric Acid Cycle: 9, 13
- Cysteine Metabolism: 8, 10
- Alanine and Aspartate Metabolism: 8, 15
- Glycine, serine and threonine metabolism: 8, 8
- Nitrogen metabolism: 7, 7
- Butanoate metabolism: 7, 8
- Nucleotides: 7, 5
- Pyruvate metabolism: 7, 10
- Glyoxylate and dicarboxylate metabolism: 7, 10
- Phenylalanine, tyrosine and tryptophan biosynthesis: 7, 8
- Nucleotides and nucleic acids: 7, 4
- Membrane bioenergetics: 7, 28
- Starch and sucrose metabolism: 6, 6
- Galactose metabolism: 6, 4
- Fructose and mannose metabolism: 6, 10
- Folate Metabolism: 6, 7
- Fatty Acid Degradation: 6, 13
- Lipids: 6, 12
- Inorganic Ion Transport and Metabolism: 6, 5
- Glutamate metabolism: 5, 10
- Anaplerotic Reactions: 5, 7
- Urea cycle/amino group metabolism: 5, 6
- Pentose and glucuronate interconversions: 5, 4
- Oxidative Phosphorylation: 4, 18
- Glutathione metabolism: 4, 5
- Aminosugar metabolism: 4, 4
- Methane metabolism: 4, 7
- Glyoxylate Metabolism: 4, 6
- Murein Recycling: 4, 3
- Terpenoid backbone biosynthesis: 4, 4
- Pantothenate and CoA biosynthesis: 4, 4
- Lysine biosynthesis: 4, 4
- Valine, leucine and isoleucine biosynthesis: 4, 3
- Naphthalene degradation: 4, 2
- Metabolism of xenobiotics by cytochrome P450: 4, 1
- Central Metabolism: 3, 5
- TETRAHYDROBIOPTERIN METABOLISM: 3, 2
- Thiamine metabolism: 3, 5
- Propanoate metabolism: 3, 3
- Methylglyoxal Metabolism: 3, 9
- Biosynthesis of steroids: 3, 4
- Inositol phosphate metabolism: 3, 2
- Carotenoid biosynthesis: 3, 1
- NAD Metabolism: 3, 4
- Porphyrin and chlorophyll metabolism: 3, 5
- Fatty Acid Metabolism: 3, 7
- Sulfur metabolism: 3, 8
- Ubiquinone and other terpenoid-quinone biosynthesis: 3, 4
- Secondary transporters: 3, 2
- Fatty acid activation: 3, 6
- Cell wall: 2, 8
- UREA CYCLE: 2, 5
- NAD Biosynthesis: 2, 2
- Cholesterol metabolism: 2, 4
- Amino sugar and nucleotide sugar metabolism: 2, 2
- Amino Acid Metabolism: 2, 2
- Nucleotide interconversion: 2, 4
- Inositol Metabolism: 2, 2
- Teichoic acid biosynthesis: 2, 3
- One carbon pool by folate: 2, 2
- Lysine metabolism: 2, 0
- Aminobenzoate degradation: 2, 2
- Folate biosynthesis: 2, 3
- Primary bile acid biosynthesis: 2, 1
- Peptidoglycan biosynthesis: 2, 15
- Other function: 2, 5
- Transport, Outer Membrane Porin: 2, 4
- Coenzymes and prosthetic groups: 2, 1
- Putative Transporters: 2, 1
- Transport, mitochondria: 2, 4
- ROS Detoxification: 1, 3
- Glycolysis / Gluconeogenesis;Alanine and aspartate metabolism: 1, 5
- Biomass and maintenance functions: 1, 0
- Pyruvate Met: 1, 1
- Alanine, aspartate and glutamate metabolism: 1, 1
- TCA cycle: 1, 1
- Glycine, serine and threonine metabolism;Lysine biosynthesis: 1, 3
- Nucleotide Metabolism: 1, 1
- Dioxin degradation: 1, 1
- Stickland Reaction: 1, 1
- Cofactor biosynthesis: Folate biosynthesis: 1, 1
- Ubiquinone Biosynthesis: 1, 1
- Lysine degradation: 1, 2
- Glycolysis / Gluconeogenesis;Carbon fixation: 1, 1
- Pentose phosphate pathway;Carbon fixation: 1, 1
- Nucleic acid degradation: 1, 2
- Phenylalanine metabolism: 1, 1
- Murein Biosynthesis: 1, 1
- Carbon fixation: 1, 1
- Raffinose Metabolism: 1, 1
- Phosphate and sulfur: 1, 0
- Alternate Carbon and Nitrogen source, Amines and Polyamines Metabolism: 1, 1
- Gluconeogenesis: 1, 1
- 4 hydroxyphenylacetate catabolism: 1, 1
- Penicillin and cephalosporin biosynthesis: 1, 1
- Aromatic Acid Breakdown: 1, 1
- Proline Metabolism: 1, 0
- Citrate cycle (TCA cycle): 1, 1
- Riboflavin metabolism: 1, 1
- tRNA Metabolism: 1, 1
- Cyanoamino acid metabolism: 1, 1
- Tetrahydrobiopterin: 1, 1
- Selenocompound metabolism: 1, 1
- Chlorocyclohexane and chlorobenzene degradation: 1, 1
- Aromatic Compounds Degradation, Toluene Pathway: 1, 1
- poly(ribitol phosphate) wall teichoic acid biosynthesis I (B. subtilis): 1, 1
- Quinone Biosynthesis: 1, 2
- Polycyclic aromatic hydrocarbon degradation: 1, 1
- Other Amino Acid Metabolism: 1, 1
- siderophore biosynthesis: 1, 1
- Lipoic acid metabolism: 1, 1
- Ascorbate and aldarate metabolism: 1, 1
- fructoselysine and psicoselysine degradation: 1, 1
- Aminoacyl-tRNA biosynthesis: 1, 1
- Phosphonate and phosphinate metabolism: 1, 1
- arachidonate metabolites biosynthesis: 1, 1
- Transport, ABC system: 1, 8
- 2PG transport: 1, 0
- 3PG transport: 1, 0
- DGLU transport: 1, 0
- 1 2 Propanediol Catabolism: 1, 1
- acetoin degradation: 1, 4
- Cell wall biosynthesis: 1, 1
- Glycerolipid metabolism: 1, 2
- superpathway of phospholipid biosynthesis I (bacteria): 1, 2
- ATP-driven transport: 1, 3